One subsystem of NP_bin_29_pep (JianfengLiu1/Biohydrogen_GEMs_iMeta), a genome-scale metabolic model of an organism or community that the file does not name: 3 reactions and 1 gene.
The model file names no subsystems; reactions are grouped by the subsystem or pathway that their identifiers have in BiGG, VMH, KEGG or MetaCyc, so a group may be only a fragment of its pathway.

1. Geranylgeranyltranstransferase, EC 2.5.1.81
   Geranylgeranyl diphosphate + Isopentenyl diphosphate → All trans Pentaprenyl diphosphate + Diphosphate  (cytosol)
   Genes: NP_bin_29_GM001497

2. Trans pentaprenyltranstransferase, EC 2.5.1.-
   Isopentenyl diphosphate + All trans Pentaprenyl diphosphate → All trans Hexaprenyl diphosphate + Diphosphate  (cytosol)

3. MECDPDH4E
   2-C-methyl-D-erythritol 2,4-cyclodiphosphate + Reduced ferredoxin + H+ ⇌ Oxidized ferredoxin + 1-hydroxy-2-methyl-2-(E)-butenyl 4-diphosphate + H2O  (cytosol)

Subsystem: Terpenoid backbone biosynthesis